Fatty Acid Metabolism in an organism or community that the file does not name (part 2 of 2)
Subsystem of iANid1221 (ZenglerLab/AspergillusGEM), a genome-scale metabolic model of an organism or community that the file does not name. It holds 214 reactions and 121 genes.

- ATP + 0.01 Phosphatidyl 1D myo inositol yeast specific -> ADP + H+ + 0.01 Phosphatidyl 1D myo 4 inositol yeast specific in the _c. Phosphatidylinositol 4 kinase  yeast specific, encoded by ANIA_05250.
- ATP + 0.01 Phosphatidyl 1D myo 4 inositol yeast specific -> ADP + H+ + 0.01 1 Phosphatidyl D myo inositol 4 5 bisphosphate yeast specific in the _c. Phosphatidylinositol 4 phosphate 5 kinase  yeast specfic, encoded by ANIA_07716.
- H2O + 0.01 1 Phosphatidyl D myo inositol 4 5 bisphosphate yeast specific -> Phosphate + 0.01 Phosphatidyl 1D myo 4 inositol yeast specific in the _c. 1 phosphatidylinositol 4 5 bisphosphate 5 phosphatase  yeast specific, encoded by ANIA_04654 or ANIA_01126 or ANIA_00943 or ANIA_11483.
- H2O + 0.01 1 Phosphatidyl D myo inositol 4 5 bisphosphate yeast specific -> H+ + 0.01 1 2 Diacylglycerol yeast specific + 1D myo Inositol 1 4 5 trisphosphate in the _c. 1 phosphatidylinositol 4 5 bisphosphate phosphodiesterase  yeast specific, encoded by ANIA_10602 or ANIA_08100.
- L-Serine + 0.01 CDPdiacylglycerol yeast specific <-> CMP + H+ + 0.01 Phosphatidylserine yeast specific in the _c. Phosphatidylserine synthase  yeast specific, encoded by ANIA_038151 or ANIA_06968.
- ATP + 0.01 Phosphatidate yeast specific -> ADP + 0.01 Diacylglycerol pyrophosphate yeast specific in the _c. Phosphatidate kinase  yeast specific, no gene assigned.
- H2O + 0.01 Diacylglycerol pyrophosphate yeast specific -> H+ + Phosphate + 0.01 Phosphatidate yeast specific in the _c. Lipid phosphate phosphatase  yeast specific, encoded by ANIA_08662 or ANIA_07164.
- 0.02 Decanoyl-CoA (n-C10:0CoA) + 0.06 Dodecanoyl-CoA (n-C12:0CoA) + Glycerol 3-phosphate + 0.17 Hexadecenoyl-CoA (n-C16:1CoA) + 0.24 Octadecenoyl-CoA (n-C18:1CoA) + 0.27 Palmitoyl-CoA (n-C16:0CoA) + 0.05 Stearoyl-CoA (n-C18:0CoA) + 0.1 Tetradecanoyl-CoA (n-C14:0CoA) + 0.09 Octadecynoyl CoA n C182CoA -> CoA + 0.01 1 Acyl sn glycerol 3 phosphate in the _c. Glycerol 3 phosphate acyltransferase  glycerol 3 phosphate   yeast specific, encoded by ANIA_02651.
- 0.02 Decanoyl-CoA (n-C10:0CoA) + 0.06 Dodecanoyl-CoA (n-C12:0CoA) + Dihydroxyacetone phosphate + 0.17 Hexadecenoyl-CoA (n-C16:1CoA) + 0.24 Octadecenoyl-CoA (n-C18:1CoA) + 0.27 Palmitoyl-CoA (n-C16:0CoA) + 0.05 Stearoyl-CoA (n-C18:0CoA) + 0.1 Tetradecanoyl-CoA (n-C14:0CoA) + 0.09 Octadecynoyl CoA n C182CoA -> CoA + 0.01 1 Acyl glycerone 3 phosphate yeast specific in the _c. Glycerol 3 phosphate acyltransferase  glycerone phosphate   yeast specific, encoded by ANIA_02651.
- H+ + NADPH + 0.01 1 Acyl glycerone 3 phosphate yeast specific -> NADP+ + 0.01 1 Acyl sn glycerol 3 phosphate in the _c. Acyldihydroxyacetonephosphate reductase  yeast specific, encoded by ANIA_039855 or ANIA_02830.
- 0.02 Decanoyl-CoA (n-C10:0CoA) + 0.06 Dodecanoyl-CoA (n-C12:0CoA) + 0.17 Hexadecenoyl-CoA (n-C16:1CoA) + 0.24 Octadecenoyl-CoA (n-C18:1CoA) + 0.27 Palmitoyl-CoA (n-C16:0CoA) + 0.05 Stearoyl-CoA (n-C18:0CoA) + 0.1 Tetradecanoyl-CoA (n-C14:0CoA) + 0.01 1 Acyl sn glycerol 3 phosphocholine yeast specific + 0.09 Octadecynoyl CoA n C182CoA -> CoA + 0.01 Phosphatidylcholine yeast specific in the _c. Lyso phosphatidylcholine acyltransferase acyltransferase  yeast specific, encoded by ANIA_044649.
- ATP + CoA + Octadecenoate (n-C18:1) <-> AMP + Octadecenoyl-CoA (n-C18:1CoA) + Diphosphate in the _c. Fatty acid  CoA ligase  octadecenoate, encoded by ANIA_07651 or ANIA_07916 or ANIA_03824 or ANIA_045894 or ANIA_07651 or ANIA_06386 or ANIA_06189 or ANIA_06145.
- H+ + NADPH + O2 + Octadecenoyl-CoA (n-C18:1CoA) -> 2 H2O + NADP+ + Octadecynoyl CoA n C182CoA in the _c. Oleoyl CoA desaturase  n C181CoA   n C182CoA, encoded by ANIA_11476 or ANIA_02029.
- ATP + CoA + Octadecanoate (n-C18:0) <-> AMP + Diphosphate + Stearoyl-CoA (n-C18:0CoA) in the _c. Fatty acid  CoA ligase  octadecanoate (EC 6.2.1.3), encoded by ANIA_03874 or ANIA_10616 or ANIA_01449 or ANIA_06386 or ANIA_06145.
- H+ + NADPH + O2 + Stearoyl-CoA (n-C18:0CoA) -> 2 H2O + NADP+ + Octadecenoyl-CoA (n-C18:1CoA) in the _c. Stearoyl CoA desaturase  n C180CoA   n C181CoA (EC 1.14.19.1), encoded by ANIA_11476 or ANIA_02029.
- 2 H+ + O2 + Stearoyl-CoA (n-C18:0CoA) + 2 Ferrocytochrome b5 -> 2 H2O + (9Z)-octadecenoyl-coa + 2 Ferricytochrome b5 in the _c. stearoyl-CoA delta9-desaturase (EC 1.14.19.1), encoded by ANIA_11476 or ANIA_02029.
- H2O + (9Z)-octadecenoyl-coa -> CoA + H+ + octadecenoate (18:1(9Z)) in the _c. fatty-acyl-CoA hydrolase (18:1(9Z)), encoded by ANIA_06526 or ANIA_045522 or ANIA_07513.
- H2O + Stearoyl-CoA (n-C18:0CoA) -> CoA + H+ + Octadecanoate (n-C18:0) in the _c. stearoyl-CoA hydrolase (EC 3.1.2.2), encoded by ANIA_06526 or ANIA_045522 or ANIA_07513.
- 9 H+ + 3 Malonyl-CoA + 6 NADPH + Octadecanoate (n-C18:0) -> 3 CO2 + 3 CoA + 3 H2O + 6 NADP+ + Tetracosanoate n C240 in the _c. Fatty acid synthase  n C240   lumped reaction, encoded by ANIA_01793.
- 3 H+ + Malonyl-CoA + 2 NADPH + Tetracosanoate n C240 -> CO2 + CoA + H2O + 2 NADP+ + Hexacosanoate n C260 in the _c. Fatty acid synthase  n C260, encoded by ANIA_01793.
- ATP + CoA + Hexadecenoate (n-C16:1) <-> AMP + Hexadecenoyl-CoA (n-C16:1CoA) + Diphosphate in the _c. Fatty acid  CoA ligase  hexadecenoate, encoded by ANIA_07651 or ANIA_07916 or ANIA_03824 or ANIA_045894 or ANIA_07651 or ANIA_06386 or ANIA_06189 or ANIA_06145.
- 3 H+ + Hexadecanoate (n-C16:0) + Malonyl-CoA + 2 NADPH -> CO2 + CoA + H2O + 2 NADP+ + Octadecanoate (n-C18:0) in the _c. Fatty acid synthase  n C180 (EC 2.3.1.85), encoded by (ANIA_01321 and ANIA_01320) or (ANIA_10176 and ANIA_11298).
- 4 H+ + Hexadecanoate (n-C16:0) + Malonyl-CoA + 3 NADPH + O2 -> CO2 + CoA + 3 H2O + 3 NADP+ + Octadecenoate (n-C18:1) in the _c. Fatty acid synthase  n C181, encoded by ANIA_01793.
- ATP + CoA + Tetradecenoate (n-C14:1) <-> AMP + Diphosphate + Tetradecenoyl-CoA (n-C14:1CoA) in the _c. Fatty acid  CoA ligase  tetradecenoate (EC 6.2.1.3), encoded by ANIA_03874 or ANIA_10616 or ANIA_01449 or ANIA_06386 or ANIA_06145.
- 3 H+ + Malonyl-CoA + 2 NADPH + Tetradecanoate (n-C14:0) -> CO2 + CoA + H2O + Hexadecanoate (n-C16:0) + 2 NADP+ in the _c. Fatty acid synthase  n C160 (EC 2.3.1.85), encoded by (ANIA_01321 and ANIA_01320) or (ANIA_10176 and ANIA_11298).
- 4 H+ + Malonyl-CoA + 3 NADPH + O2 + Tetradecanoate (n-C14:0) -> CO2 + CoA + 3 H2O + Hexadecenoate (n-C16:1) + 3 NADP+ in the _c. Fatty acid synthase  n C161, encoded by ANIA_01793.
- Dodecanoate (n-C12:0) + 3 H+ + Malonyl-CoA + 2 NADPH -> CO2 + CoA + H2O + 2 NADP+ + Tetradecanoate (n-C14:0) in the _c. Fatty acid synthase  n C140 (EC 2.3.1.85), encoded by (ANIA_01321 and ANIA_01320) or (ANIA_10176 and ANIA_11298).
- Dodecanoate (n-C12:0) + 4 H+ + Malonyl-CoA + 3 NADPH + O2 -> CO2 + CoA + 3 H2O + 3 NADP+ + Tetradecenoate (n-C14:1) in the _c. Fatty acid synthase  n C141, encoded by ANIA_01793.
- ATP + CoA + Tetradecenoate (n-C14:1) <-> AMP + Diphosphate + Tetradecenoyl-CoA (n-C14:1CoA) in the _x. Fatty acid  CoA ligase  tetradecenoate   peroxisomal (EC 6.2.1.3), encoded by ANIA_03874 or ANIA_10616 or ANIA_01449 or ANIA_06386 or ANIA_06145.
- 6 CoA + 6 H2O + 6 NAD+ + NADPH + 6 O2 + Tetradecenoyl-CoA (n-C14:1CoA) -> 7 Acetyl-CoA + 5 H+ + 6 Hydrogen peroxide + 6 NADH + NADP+ in the _x. Fatty acid oxidation, encoded by ANIA_04535 or ANIA_039831 or ANIA_03180 or ANIA_06687 or ANIA_00356 or ANIA_04556 or ANIA_08221 or ANIA_05461 or ANIA_02619 or ANIA_09024 or (ANIA_08901 and ANIA_02044) or ANIA_01357.
- 6 CoA + 6 H2O + 6 NAD+ + 5 O2 + Tetradecenoyl-CoA (n-C14:1CoA) -> 7 Acetyl-CoA + 6 H+ + 5 Hydrogen peroxide + 6 NADH in the _x. Fatty acid oxidation, encoded by ANIA_04535 or ANIA_039831 or ANIA_03180 or ANIA_06687 or ANIA_00356 or ANIA_04556 or ANIA_08221 or ANIA_05461 or ANIA_02619 or ANIA_09024 or (ANIA_08901 and ANIA_02044) or ANIA_01357.
- ATP + CoA + Hexadecenoate (n-C16:1) <-> AMP + Hexadecenoyl-CoA (n-C16:1CoA) + Diphosphate in the _x. Fatty acid  CoA ligase  hexadecenoate   peroxisomal, encoded by ANIA_07651 or ANIA_07916 or ANIA_03824 or ANIA_045894 or ANIA_07651 or ANIA_06386 or ANIA_06189 or ANIA_06145.
- 7 CoA + 7 H2O + Hexadecenoyl-CoA (n-C16:1CoA) + 7 NAD+ + NADPH + 7 O2 -> 8 Acetyl-CoA + 6 H+ + 7 Hydrogen peroxide + 7 NADH + NADP+ in the _x. Fatty acid oxidation, encoded by ANIA_04535 or ANIA_039831 or ANIA_03180 or ANIA_06687 or ANIA_00356 or ANIA_04556 or ANIA_08221 or ANIA_05461 or ANIA_02619 or ANIA_09024 or (ANIA_08901 and ANIA_02044) or ANIA_01357.
- 7 CoA + 7 H2O + Hexadecenoyl-CoA (n-C16:1CoA) + 7 NAD+ + 6 O2 -> 8 Acetyl-CoA + 7 H+ + 6 Hydrogen peroxide + 7 NADH in the _x. Fatty acid oxidation, encoded by ANIA_04535 or ANIA_039831 or ANIA_03180 or ANIA_06687 or ANIA_00356 or ANIA_04556 or ANIA_08221 or ANIA_05461 or ANIA_02619 or ANIA_09024 or (ANIA_08901 and ANIA_02044) or ANIA_01357.
- ATP + CoA + Tetracosanoate n C240 <-> AMP + Diphosphate + Tetracosanoyl CoA n C240CoA in the _x. Fatty acid  CoA ligase  n C240   peroxisomal, encoded by ANIA_07651 or ANIA_07916 or ANIA_03824 or ANIA_045894 or ANIA_07651 or ANIA_06386 or ANIA_06189 or ANIA_06145.
- 3 CoA + 3 H2O + 3 NAD+ + 3 O2 + Tetracosanoyl CoA n C240CoA -> 3 Acetyl-CoA + 3 H+ + 3 Hydrogen peroxide + 3 NADH + Stearoyl-CoA (n-C18:0CoA) in the _x. Fatty acid oxidation  tetradecansoyl CoA   peroxisomal, encoded by ANIA_04535 or ANIA_039831 or ANIA_03180 or ANIA_06687 or ANIA_00356 or ANIA_04556 or ANIA_08221 or ANIA_05461 or ANIA_02619 or ANIA_09024 or (ANIA_08901 and ANIA_02044) or ANIA_01357.
- O2 + Stearoyl-CoA (n-C18:0CoA) -> Hydrogen peroxide + Trans-Octadec-2-enoyl-CoA in the _x. Acyl CoA oxidase  octadecanoyl CoA   peroxisomal, encoded by ANIA_02044.
- (S)-3-Hydroxyoctadecanoyl-CoA <-> H2O + Trans-Octadec-2-enoyl-CoA in the _x. 3 hydroxyacyl CoA dehydratase  3 hydroxyoctadecanoyl CoA   peroxisomal (EC 4.2.1.134, 4.2.1.17), encoded by ANIA_04912 or ANIA_045852 or ANIA_045829 or ANIA_045738 or ANIA_045420 or ANIA_07344 or ANIA_03180 or ANIA_08908 or ANIA_00124.
- ATP + CoA + Hexacosanoate n C260 <-> AMP + Diphosphate + Hexacosanoyl CoA n C260CoA in the _x. Fatty acid  CoA ligase  n C260   peroxisomal, encoded by ANIA_07651 or ANIA_07916 or ANIA_03824 or ANIA_045894 or ANIA_07651 or ANIA_06386 or ANIA_06189 or ANIA_06145.
- O2 + Hexacosanoyl CoA n C260CoA -> Hydrogen peroxide + Trans Hexacos 2 enoyl CoA in the _x. Acyl CoA oxidase  hexacanoyl CoA   peroxisomal, encoded by ANIA_02044.
- H2O + Trans Hexacos 2 enoyl CoA <-> S 3 Hydroxyhexacosyl CoA in the _x. 3 hydroxyacyl CoA dehydratase  3 hydroxyhexacosyl CoA   peroxisomal (EC 4.2.1.17), encoded by ANIA_04912 or ANIA_045852 or ANIA_045829 or ANIA_045738 or ANIA_045420 or ANIA_07344 or ANIA_03180 or ANIA_08908 or ANIA_00124.
- NAD+ + S 3 Hydroxyhexacosyl CoA <-> H+ + NADH + 3 Oxohexacosyl CoA in the _x. 3 hydroxyacyl CoA dehydrogenase  3 oxohexacosyl CoA   peroxisomal (EC 1.1.1.35), encoded by ANIA_09510.
- CoA + 3 Oxohexacosyl CoA -> Acetyl-CoA + Tetracosanoyl CoA n C240CoA in the _x. Acetyl CoA acyltransferase  tetracosanoyl CoA   peroxisomal, encoded by ANIA_04556 or ANIA_08221 or ANIA_05461 or ANIA_06101 or ANIA_02619 or ANIA_09024 or ANIA_08901.
- 8 CoA + 8 H2O + 8 NAD+ + NADPH + 8 O2 + Octadecenoyl-CoA (n-C18:1CoA) -> 9 Acetyl-CoA + 7 H+ + 8 Hydrogen peroxide + 8 NADH + NADP+ in the _x. Fatty acid oxidation, encoded by ANIA_04535 or ANIA_039831 or ANIA_03180 or ANIA_06687 or ANIA_00356 or ANIA_04556 or ANIA_08221 or ANIA_05461 or ANIA_02619 or ANIA_09024 or (ANIA_08901 and ANIA_02044) or ANIA_01357.
- 8 CoA + 8 H2O + 8 NAD+ + 7 O2 + Octadecenoyl-CoA (n-C18:1CoA) -> 9 Acetyl-CoA + 8 H+ + 7 Hydrogen peroxide + 8 NADH in the _x. Fatty acid oxidation, encoded by ANIA_04535 or ANIA_039831 or ANIA_03180 or ANIA_06687 or ANIA_00356 or ANIA_04556 or ANIA_08221 or ANIA_05461 or ANIA_02619 or ANIA_09024 or (ANIA_08901 and ANIA_02044) or ANIA_01357.
- 8 CoA + 8 H2O + 8 NAD+ + 2 NADPH + 8 O2 + Octadecynoyl CoA n C182CoA -> 9 Acetyl-CoA + 6 H+ + 8 Hydrogen peroxide + 8 NADH + 2 NADP+ in the _x. Fatty acid oxidation, encoded by ANIA_04535 or ANIA_039831 or ANIA_03180 or ANIA_06687 or ANIA_00356 or ANIA_04556 or ANIA_08221 or ANIA_05461 or ANIA_02619 or ANIA_09024 or (ANIA_08901 and ANIA_02044) or ANIA_01357.
- 8 CoA + 8 H2O + 8 NAD+ + NADPH + 7 O2 + Octadecynoyl CoA n C182CoA -> 9 Acetyl-CoA + 7 H+ + 7 Hydrogen peroxide + 8 NADH + NADP+ in the _x. Fatty acid oxidation, encoded by ANIA_04535 or ANIA_039831 or ANIA_03180 or ANIA_06687 or ANIA_00356 or ANIA_04556 or ANIA_08221 or ANIA_05461 or ANIA_02619 or ANIA_09024 or (ANIA_08901 and ANIA_02044) or ANIA_01357.
- 8 CoA + 8 H2O + 8 NAD+ + 6 O2 + Octadecynoyl CoA n C182CoA -> 9 Acetyl-CoA + 8 H+ + 6 Hydrogen peroxide + 8 NADH in the _x. Fatty acid oxidation, encoded by ANIA_04535 or ANIA_039831 or ANIA_03180 or ANIA_06687 or ANIA_00356 or ANIA_04556 or ANIA_08221 or ANIA_05461 or ANIA_02619 or ANIA_09024 or (ANIA_08901 and ANIA_02044) or ANIA_01357.
- 3-Oxotetradecanoyl-CoA + H+ + NADH <-> (S)-3-Hydroxytetradecanoyl-CoA + NAD+ in the _x. 3 Hydroxyacyl CoA dehydrogenase  3 oxotetradecanoyl CoA   peroxisomal (EC 1.1.1.211, 1.1.1.35), encoded by ANIA_09510.
- 3-Oxohexadecanoyl-CoA + H+ + NADH <-> (S)-3-Hydroxyhexadecanoyl-CoA + NAD+ in the _x. 3 hydroxyacyl CoA dehydrogenase  3 oxohexadecanoyl CoA   peroxisomal (EC 1.1.1.211, 1.1.1.35), encoded by ANIA_09510.
- H+ + NADH + 3 Oxooctadecanoyl CoA <-> (S)-3-Hydroxyoctadecanoyl-CoA + NAD+ in the _x. 3 hydroxyacyl CoA dehydrogenase  3 oxooctadecanoyl CoA   peroxisomal (EC 1.1.1.35), encoded by ANIA_09510.
- ATP + 1D myo Inositol 1 4 5 trisphosphate -> ADP + H+ + 1D myo Inositol 1 4 5 6 tetrakisphosphate in the _n. Inositol 1 4 5 triphosphate 6 kinase  nucleus, encoded by ANIA_02146.
- ATP + 1D myo Inositol 1 4 5 6 tetrakisphosphate -> ADP + H+ + 1D myo Inositol 1 3 4 5 6 pentakisphosphate in the _n. Inositol 1 4 5 6  tetrakisphosphate 3 kinase  nucleus, encoded by ANIA_02146.
- ATP + 1D myo Inositol 1 4 5 trisphosphate -> ADP + H+ + 1D myo Inositol 1 3 4 5 tetrakisphosphate in the _n. Inositol 1 4 5 trisphosphate 3 kinase  nucleus, encoded by ANIA_02146.
- ATP + 1D myo Inositol 1 3 4 5 tetrakisphosphate -> ADP + H+ + 1D myo Inositol 1 3 4 5 6 pentakisphosphate in the _n. Inositol 1 3 4 5 triphosphate 6 kinase  nucleus, encoded by ANIA_02146.
- D-Glucose 6-phosphate -> 1D-myo-Inositol 1-phosphate in the _c. Myo Inositol 1 phosphate synthase (EC 5.5.1.4), encoded by ANIA_03998 or ANIA_02264.
- H2O + 1D-myo-Inositol 1-phosphate -> Myo-Inositol + Phosphate in the _c. Myo-inositol 1-phosphatase (EC 3.1.3.25), encoded by ANIA_09124.
- CTP + H+ + Ethanolamine phosphate -> Diphosphate + CDPethanolamine in the _c. Phosphoethanolamine cytidyltransferase (EC 2.7.7.14), encoded by ANIA_05733 or ANIA_11192.
- ATP + 0.01 Phosphatidyl 1D myo inositol yeast specific -> ADP + H+ + 0.01 Phosphatidyl 1D myo 4 inositol yeast specific in the _n. Phosphatidylinositol 4 kinase  nuclear  yeast specifc, encoded by ANIA_05250.
- H+ + 0.01 Phosphatidylserine yeast specific -> CO2 + 0.01 Phosphatidylethanolamine yeast specific in the _g. Phosphatidylserine decarboxylase  yeast specific  Golgi, encoded by ANIA_08054 or ANIA_06206.
- H+ + 0.01 Phosphatidylserine yeast specific -> CO2 + 0.01 Phosphatidylethanolamine yeast specific in the _v. Phosphatidylserine decarboxylase  yeast specific  vacuolar, encoded by ANIA_08054 or ANIA_06206.
- H+ + NADPH + 3-Oxooctadecanoyl-CoA -> NADP+ + 3-Hydroxyoctadecanoyl-CoA in the _c. 3-oxoacyl-CoA reductase (18:0) (EC 1.1.1.330), encoded by ANIA_08908.
- 3-Hydroxyoctadecanoyl-CoA -> H2O + (2E)-Octadecenoyl-CoA in the _c. 3-hydroxyacyl-CoA dehydratase (18:1(2E)) (EC 4.2.1.134, 4.2.1.17), encoded by ANIA_03593 or ANIA_05081 or ANIA_045364 or ANIA_07540 or ANIA_06363 or ANIA_01626 or ANIA_07962.
- H+ + NADPH + (2E)-Octadecenoyl-CoA -> NADP+ + Stearoyl-CoA (n-C18:0CoA) in the _c. trans-2-enoyl-CoA reductase (18:0) (NADPH) (EC 1.3.1, 1.3.1.38, 1.3.1.93), encoded by ANIA_04062 or ANIA_07279.
- ATP + CoA + coniferonic acid (18:4(5Z,9Z,12Z,15Z)) -> AMP + H+ + Diphosphate + coniferonyl-coa in the _c. Coniferonic acid:CoA ligase (AMP-forming), encoded by ANIA_03824 or ANIA_06386 or ANIA_06189 or ANIA_06145 or ANIA_07651 or ANIA_00229.
- (9Z,11E,15Z)-(13S)-Hydroperoxyoctadeca-9,11,15-trienoate -> H2O + (9Z,15Z)-(13S)-12,13-Epoxyoctadeca-9,11,15-trienoate in the _c. (9Z,11E,15Z)-(13S)-hydroperoxyoctadeca-9,11,15-trienoate 12,13-hydro-lyase, no gene assigned.
- H+ + NADPH + (15Z)-12-Oxophyto-10,15-dienoate -> NADP+ + 8-[(1R,2R)-3-Oxo-2-{(Z)-pent-2-enyl}cyclopentyl]octanoate in the _c. 12-oxophytodienoic acid reductase, encoded by ANIA_08171 or ANIA_00263.
- ATP + CoA + 8-[(1R,2R)-3-Oxo-2-{(Z)-pent-2-enyl}cyclopentyl]octanoate -> AMP + Diphosphate + OPC8-CoA in the _c. OPC-8:0 CoA ligase, encoded by ANIA_03874 or ANIA_07651 or ANIA_03372 or ANIA_03372.
- FAD + OPC8-CoA -> FADH2 + trans-2-Enoyl-OPC8-CoA in the _c. OPC-8:0 CoA:oxygen 2-oxidoreductase, encoded by ANIA_02044.
- H2O + trans-2-Enoyl-OPC8-CoA -> 3-Hydroxy-OPC8-CoA in the _c. trans-2-enoyl-OPC-8:0 CoA hydratase, encoded by ANIA_11013 or ANIA_08915 or ANIA_06363 or ANIA_01626 or ANIA_07962.
- NAD+ + 3-Hydroxy-OPC8-CoA -> H+ + NADH + 3-Oxo-OPC8-CoA in the _c. 3-hydroxy-OPC-8:0 CoA dehydrogenase, encoded by ANIA_11013 or ANIA_08915 or ANIA_06363 or ANIA_01626 or ANIA_07962.
- CoA + 3-Oxo-OPC8-CoA -> Acetyl-CoA + OPC6-CoA in the _c. OPC-6:0 CoA:acetyl-CoA acyltransferase, encoded by ANIA_045552 or ANIA_08221.
- 2 Acetyl-CoA -> Acetoacetyl-CoA + CoA in the _c. Acetyl-CoA C-acetyltransferase (EC 2.3.1.9), encoded by ANIA_045552.
- Acetyl-CoA + ATP + Bicarbonate <-> ADP + H+ + Malonyl-CoA + Phosphate in the _c. Acetyl-CoA carboxylase (EC 6.4.1.2), encoded by ANIA_01548 or ANIA_03354 or ANIA_07921 or ANIA_08880 or ANIA_04060 or ANIA_00077.
- 3 H+ + Malonyl-CoA + 2 NADPH + Octanoate (n-C8:0) -> CO2 + CoA + Decanoate (n-C10:0) + H2O + 2 NADP+ in the _c. Fatty acid synthase  n C100 (EC 2.3.1.85), encoded by (ANIA_01321 and ANIA_01320) or (ANIA_10176 and ANIA_11298).
- Decanoate (n-C10:0) + 3 H+ + Malonyl-CoA + 2 NADPH -> CO2 + CoA + Dodecanoate (n-C12:0) + H2O + 2 NADP+ in the _c. Fatty acid synthase  n C120 (EC 2.3.1.85), encoded by (ANIA_01321 and ANIA_01320) or (ANIA_10176 and ANIA_11298).
- 3 H+ + Malonyl-CoA + 2 NADPH + Octanoyl-CoA (n-C8:0CoA) -> CO2 + CoA + Decanoyl-CoA (n-C10:0CoA) + H2O + 2 NADP+ in the _c. Fatty acyl CoA synthase  n C100CoA (EC 2.3.1.86), encoded by (ANIA_01321 and ANIA_01320) or (ANIA_10176 and ANIA_11298).
- Decanoyl-CoA (n-C10:0CoA) + 3 H+ + Malonyl-CoA + 2 NADPH -> CO2 + CoA + Dodecanoyl-CoA (n-C12:0CoA) + H2O + 2 NADP+ in the _c. Fatty acyl CoA synthase  n C120CoA (EC 2.3.1.86), encoded by (ANIA_01321 and ANIA_01320) or (ANIA_10176 and ANIA_11298).
- Dodecanoyl-CoA (n-C12:0CoA) + 3 H+ + Malonyl-CoA + 2 NADPH -> CO2 + CoA + H2O + 2 NADP+ + Tetradecanoyl-CoA (n-C14:0CoA) in the _c. Fatty acyl CoA synthase  n C140CoA (EC 2.3.1.86), encoded by (ANIA_01321 and ANIA_01320) or (ANIA_10176 and ANIA_11298).
- 3 H+ + Malonyl-CoA + 2 NADPH + Tetradecanoyl-CoA (n-C14:0CoA) -> CO2 + CoA + H2O + 2 NADP+ + Palmitoyl-CoA (n-C16:0CoA) in the _c. Fatty acyl CoA synthase  n C160CoA (EC 2.3.1.86), encoded by (ANIA_01321 and ANIA_01320) or (ANIA_10176 and ANIA_11298).
- H+ + NADPH + O2 + Palmitoyl-CoA (n-C16:0CoA) -> 2 H2O + Hexadecenoyl-CoA (n-C16:1CoA) + NADP+ in the _c. Palmitoyl CoA desaturase  n C160CoA   n C161CoA (EC 1.14.19.1), encoded by ANIA_11476 or ANIA_02029.
- 3 H+ + Malonyl-CoA + 2 NADPH + Palmitoyl-CoA (n-C16:0CoA) -> CO2 + CoA + H2O + 2 NADP+ + Stearoyl-CoA (n-C18:0CoA) in the _c. Fatty acyl CoA synthase  n C180CoA (EC 2.3.1.86), encoded by (ANIA_01321 and ANIA_01320) or (ANIA_10176 and ANIA_11298).
- H2O + Palmitoyl-CoA (n-C16:0CoA) -> CoA + H+ + Hexadecanoate (n-C16:0) in the _c. palmitoyl-CoA hydrolase (16:0) (EC 3.1.2.2, 3.1.2.22), encoded by ANIA_06526 or ANIA_045522 or ANIA_07513.
- Acetyl-CoA + 9 H+ + 3 Malonyl-CoA + 6 NADPH -> 3 CO2 + 3 CoA + 3 H2O + 6 NADP+ + Octanoyl-CoA (n-C8:0CoA) in the _c. Fatty acyl CoA synthase  n C80CoA   lumped reaction (EC 2.3.1.86), encoded by (ANIA_01321 and ANIA_01320) or (ANIA_10176 and ANIA_11298).
- Acetyl-CoA + 8 H+ + 3 Malonyl-CoA + 6 NADPH -> 3 CO2 + 4 CoA + 2 H2O + 6 NADP+ + Octanoate (n-C8:0) in the _c. Fatty acid synthase  n C80   lumped reaction (EC 2.3.1.85), encoded by (ANIA_01321 and ANIA_01320) or (ANIA_10176 and ANIA_11298).
- Acetyl-CoA + L-Carnitine <-> CoA + O Acetylcarnitine in the _c. Carnitine O acetyltransferase (EC 2.3.1.7), encoded by ANIA_04548 or ANIA_01658.
- FAD + OPC6-CoA -> FADH2 + trans-2-Enoyl-OPC6-CoA in the _c. OPC-6:0 CoA:oxygen 2-oxidoreductase, encoded by ANIA_02044.
- H2O + trans-2-Enoyl-OPC6-CoA -> 3-Hydroxy-OPC6-CoA in the _c. trans-2-enoyl-OPC-6:0 CoA hydratase, encoded by ANIA_11013 or ANIA_08915 or ANIA_06363 or ANIA_01626 or ANIA_07962.
- NAD+ + 3-Hydroxy-OPC6-CoA -> H+ + NADH + 3-Oxo-OPC6-CoA in the _c. 3-hydroxy-OPC-6:0 CoA dehydrogenase, encoded by ANIA_11013 or ANIA_08915 or ANIA_06363 or ANIA_01626 or ANIA_07962.
- CoA + 3-Oxo-OPC6-CoA -> Acetyl-CoA + OPC4-CoA in the _c. OPC-4:0 CoA:acetyl-CoA acyltransferase, encoded by ANIA_045552 or ANIA_08221.
- FAD + OPC4-CoA -> FADH2 + trans-2-Enoyl-OPC4-CoA in the _c. OPC-4:0 CoA:oxygen 2-oxidoreductase, encoded by ANIA_02044.
- H2O + trans-2-Enoyl-OPC4-CoA -> 3-Hydroxy-OPC4-CoA in the _c. trans-2-enoyl-OPC-4:0 CoA hydratase, encoded by ANIA_11013 or ANIA_08915 or ANIA_06363 or ANIA_01626 or ANIA_07962.
- NAD+ + 3-Hydroxy-OPC4-CoA -> H+ + NADH + 3-Oxo-OPC4-CoA in the _c. 3-hydroxy-OPC-4:0 CoA dehydrogenase, encoded by ANIA_11013 or ANIA_08915 or ANIA_06363 or ANIA_01626 or ANIA_07962.
- CoA + 3-Oxo-OPC4-CoA -> Acetyl-CoA + (+)-7-Isojasmonic acid CoA in the _c. (+)-7-isojasmonic acid CoA:acetyl-CoA acyltransferase, encoded by ANIA_045552 or ANIA_08221.
- ATP + CoA + pinolenic acid (18:3(5Z,9Z,12Z)) -> AMP + Diphosphate + pinolenyl-coa in the _c. Pinolenic acid:CoA ligase (AMP-forming), encoded by ANIA_03824 or ANIA_06386 or ANIA_06189 or ANIA_06145 or ANIA_07651 or ANIA_00229.
- NAD+ + Xanthoxin -> H+ + NADH + Abscisic aldehyde in the _c. xanthoxin dehydrogenase, no gene assigned.
- H2O + linoleic coenzyme A -> CoA + H+ + linoleic acid (all cis C18:2) n-6 in the _c. linoleoyl-CoA hydrolase (18:2(9Z,12Z)) (EC 3.1.2, 3.1.2.2), encoded by ANIA_06526 or ANIA_045522 or ANIA_07513.
- H+ + NADH + O2 + linoleic acid (all cis C18:2) n-6 -> 2 H2O + NAD+ + gamma-linolenic acid in the _c. linoleoyl-CoA delta6-desaturase, encoded by ANIA_04567 or ANIA_09152.
- ATP + CoA + gamma-linolenic acid -> AMP + Diphosphate + gamma-linolenoyl-CoA in the _c. gamma-Linolenic acid:CoA ligase (AMP-forming), encoded by ANIA_03824 or ANIA_06386 or ANIA_06189 or ANIA_06145 or ANIA_07651 or ANIA_00229.
- H2O + gamma-linolenoyl-CoA -> CoA + H+ + gamma-linolenic acid in the _c. gamma-Linolenoyl-CoA hydrolase (18:3(6Z,9Z,12Z)) (EC 3.1.2.2), encoded by ANIA_06526 or ANIA_045522 or ANIA_07513.
- ATP + CoA + linoleic acid (all cis C18:2) n-6 -> AMP + Diphosphate + linoleic coenzyme A in the _c. Linoleic acid:CoA ligase (AMP-forming), encoded by ANIA_03824 or ANIA_06386 or ANIA_06189 or ANIA_06145 or ANIA_07651 or ANIA_00229.
- H+ + NADH + O2 + linoleic coenzyme A -> 2 H2O + NAD+ + gamma-linolenoyl-CoA in the _c. Linoleoyl-CoA, hydrogen-donor:oxygen oxidoreductase, encoded by ANIA_04567 or ANIA_09152.
- H2O + alpha-Linolenoyl-CoA -> CoA + H+ + alpha-Linolenic acid, C18:3, n-3 in the _c. alpha-Linolenoyl-CoA hydrolase (18:3(9Z,12Z,15Z)) (EC 3.1.2.2), encoded by ANIA_06526 or ANIA_045522 or ANIA_07513.
- ATP + CoA + alpha-Linolenic acid, C18:3, n-3 -> AMP + Diphosphate + alpha-Linolenoyl-CoA in the _c. alpha-Linolenic acid:CoA ligase (AMP-forming), encoded by ANIA_03824 or ANIA_06386 or ANIA_06189 or ANIA_06145 or ANIA_07651 or ANIA_00229.